Pyruvate metabolism in Erysipelotrichaceae nov ERR2221343
Subsystem of AGORA2 Erysipelotrichaceae nov ERR2221343, a genome-scale metabolic model of Erysipelotrichaceae nov ERR2221343, version 2.01. It holds 15 reactions and 23 genes.

1. aldehyde dehydrogenase (aminoacetaldehyde, nad[c]), EC 1.2.1.3
   Aminoacetaldehyde + H2O + NAD+ <-> Glycine + 2 H+ + NADH  (cytosol)
   Genes: ERR2221343.contigs.RAST.CDS.879

2. acetaldehyde dehydrogenase (acetylating), EC 1.2.1.10
   Acetaldehyde + CoA + NAD+ <-> Acetyl-CoA + H+ + NADH  (cytosol)
   Genes: ERR2221343.contigs.RAST.CDS.1225

3. Acetyl-CoA:carbon-dioxide ligase (ADP-forming), EC 6.4.1.2
   Acetyl-CoA + Carboxybiotin-carboxyl-carrier protein -> Holocarboxylase (biotin covalent bound to Lys residue of apoC) + Malonyl-CoA  (cytosol)
   Genes: ERR2221343.contigs.RAST.CDS.200 and ERR2221343.contigs.RAST.CDS.201

4. Pyruvate-flavodoxin oxidoreductase (EC 1.2.7.-), EC 1.2.7.1
   Acetyl-CoA + CO2 + Reduced ferredoxin <-> CoA + Oxidized ferredoxin + H+ + Pyruvate  (cytosol)
   Genes: ERR2221343.contigs.RAST.CDS.2201

5. pyruvate formate lyase, EC 2.3.1.54
   CoA + Pyruvate -> Acetyl-CoA + Formate  (cytosol)
   Genes: (ERR2221343.contigs.RAST.CDS.585 or ERR2221343.contigs.RAST.CDS.1831 or ERR2221343.contigs.RAST.CDS.2848) or (ERR2221343.contigs.RAST.CDS.1830 or ERR2221343.contigs.RAST.CDS.584 or ERR2221343.contigs.RAST.CDS.2847)

6. alcohol dehydrogenase (glycerol), EC 1.1.1.1
   D-Glyceraldehyde + H+ + NADH <-> Glycerol + NAD+  (cytosol)
   Genes: ERR2221343.contigs.RAST.CDS.1225 or ERR2221343.contigs.RAST.CDS.880

7. alcohol dehydrogenase (butanol), EC 1.1.1.-
   butanol + NAD+ <-> Butanal + H+ + NADH  (cytosol)
   Genes: unknown gene and (ERR2221343.contigs.RAST.CDS.793 or ERR2221343.contigs.RAST.CDS.2429)

8. L-Lactate dehydrogenase, irreversible
   2 Ferricytochrome c + L-lactate -> 2 Ferrocytochrome C + 2 H+ + Pyruvate  (cytosol)
   Genes: ERR2221343.contigs.RAST.CDS.1640 or ERR2221343.contigs.RAST.CDS.2535 or ERR2221343.contigs.RAST.CDS.659

9. L-Lactate dehydrogenase (ubiquinone), EC 1.1.2.3
   L-lactate + Ubiquinone-8 -> Pyruvate + Ubiquinol-8  (cytosol)
   Genes: ERR2221343.contigs.RAST.CDS.659 or ERR2221343.contigs.RAST.CDS.2535 or ERR2221343.contigs.RAST.CDS.1640

10. L-Lactate dehydrogenase (menaquinone), EC 1.1.2.3
   L-lactate + Menaquinone 8 -> Menaquinol 8 + Pyruvate  (cytosol)
   Genes: ERR2221343.contigs.RAST.CDS.1640 or ERR2221343.contigs.RAST.CDS.2535 or ERR2221343.contigs.RAST.CDS.659

11. Malic Enzyme (NADP), EC 1.1.1.40
   L-malate + NADP+ -> CO2 + NADPH + Pyruvate  (cytosol)
   Genes: ERR2221343.contigs.RAST.CDS.2218

12. Methylglyoxal Synthase, EC 4.2.3.3
   Dihydroxyacetone phosphate -> methylglyoxal + phosphate  (cytosol)
   Genes: ERR2221343.contigs.RAST.CDS.2097

13. Lactoylglutathione Lyase, EC 4.4.1.5
   Reduced glutathione + methylglyoxal -> (R)-S-lactoylglutathionate(1-)  (cytosol)
   Genes: ERR2221343.contigs.RAST.CDS.2227

14. acetate kinase, EC 2.7.2.1
   Acetate + ATP <-> Acetyl phosphate + ADP  (cytosol)
   Genes: ERR2221343.contigs.RAST.CDS.2677 or ERR2221343.contigs.RAST.CDS.1045

15. acylphosphatase (2), EC 3.6.1.7
   Acetyl phosphate + H2O -> Acetate + H+ + phosphate  (cytosol)
   Genes: ERR2221343.contigs.RAST.CDS.1526